A KEGG organism pathway
Organism: Saccharolobus islandicus M.16.27 (Prokaryotes > Archaea > Thermoproteota > Saccharolobus)
Derived from the reference map by orthology, which does not show that the pathway is active here.

[Reactions]
Propenoyl-CoA <=> 3-Hydroxypropionyl-CoA. 3-Hydroxypropionyl-CoA <=> Propenoyl-CoA + H2O (R03045, EC 4.2.1.17). Catalysed by enoyl-CoA hydratase: M1627_2742.
beta-Alanine <=> 3-Oxopropanoate. beta-Alanine + 2-Oxoglutarate <=> 3-Oxopropanoate + L-Glutamate (R00908, EC 2.6.1.19, 2.6.1.55). Catalysed by 4-aminobutyrate aminotransferase: M1627_2229; taurine---2-oxoglutarate transaminase: M1627_2650.
beta-Alanine => D-4'-Phosphopantothenate. ATP + (R)-4-Phosphopantoate + beta-Alanine <=> AMP + Diphosphate + D-4'-Phosphopantothenate (R09379, EC 6.3.2.36). Catalysed by 4-phosphopantoate---beta-alanine ligase: M1627_0190.
3-Ureidopropionate <=> beta-Alanine. 3-Ureidopropionate + H2O <=> beta-Alanine + CO2 + Ammonia (R00905, EC 3.5.1.6). Catalysed by beta-ureidopropionase / N-carbamoyl-L-amino-acid hydrolase: M1627_2651.

Name of this pathway: beta-Alanine metabolism - Saccharolobus islandicus M.16.27
KEGG pathway sim00410
Class: Metabolism > Metabolism of other amino acids
